AGORA2 Streptococcus agalactiae CCUG 30636: Geraniol degradation
Organism: Streptococcus agalactiae CCUG 30636
3 reactions and 5 genes.

1. geranial:NAD+ oxidoreductase
   H2O + NAD+ + trans-Citral <-> Geranic acid + 2 H+ + NADH  (cytosol)
   Genes: SAG0057_RS112055 or WP_000542448.1

2. 3-hydroxy-5-methylhex-4-enoyl-CoA:NAD+ oxidoreductase
   3-Hydroxy-5-methylhex-4-enoyl-CoA + NAD+ <-> 5-Methyl-3-oxo-4-hexenoyl-CoA + H+ + NADH  (cytosol)
   Genes: SAG0057_RS117310

3. 3-hydroxy-3-(4-methylpent-3-en-1-yl)glutaryl-CoA acetate-lyase
   3-Hydroxy-3-(4-methylpent-3-en-1-yl)glutaryl-CoA <-> 7-Methyl-3-oxo-6-octenoyl-CoA + Acetate  (cytosol)
   Genes: WP_000654092.1 or SAG0057_RS114565